4 hydroxyphenylacetate catabolism in an organism or community that the file does not name
Subsystem of SRR9220613.asm1 (Gibbons-Lab/2021_microbiome_course_data), a genome-scale metabolic model of an organism or community that the file does not name. It holds 8 reactions and 3 genes.
The model file names no subsystems; reactions are grouped by the subsystem or pathway that their identifiers have in BiGG, VMH, KEGG or MetaCyc, so a group may be only a fragment of its pathway.

1. 4 hydroxyphenylacetate 3 monooxygenase FADH2, EC 1.14.14.9
   4 Hydroxyphenylacetic acid C8H8O3 + FADH2 + O2 -> 3-4-Dihydroxyphenylacetate + FAD + H2O  (cytosol)

2. 3 4 dihydroxyphenylacetate 2 3 dioxygenase, EC 1.13.11.15
   3-4-Dihydroxyphenylacetate + O2 -> 2-Hydroxy-5-carboxymethylmuconate-Semialdehyde + H+  (cytosol)

3. 4 carboxy 2 hydroxymuconate 6 semialdehyde dehydrogenase, EC 1.1.1.312, 1.2.1.60
   2-Hydroxy-5-carboxymethylmuconate-Semialdehyde + H2O + NAD+ -> 5-Carboxymethyl-2-hydroxymuconate + 2 H+ + NADH  (cytosol)
   Genes: k141_31_58

4. 5 carboxymethyl 2 hydroxymuconate delta isomerase, EC 5.3.3.10
   5-Carboxymethyl-2-hydroxymuconate -> 5-Carboxy-2-oxohept-3-enedioate  (cytosol)

5. 5 carboxy 2 oxohept 3 enedioate decarboxylation
   5-Carboxy-2-oxohept-3-enedioate + H+ -> 2-Hydroxyhepta-2-4-dienedioate + CO2  (cytosol)
   Genes: k141_18_270

6. 2hh24dd hydratase
   2-Hydroxyhepta-2-4-dienedioate + H2O -> 4-Hydroxy-2-ketopimelate  (cytosol)

7. 4h2kpi Lyase, EC 4.1.2.52
   4-Hydroxy-2-ketopimelate -> Pyruvate + Succinic semialdehyde  (cytosol)
   Genes: k141_21_329

8. 3 4 dihydroxyphenylacetate 2 3 dioxygenase, EC 1.13.11.15
   3-4-Dihydroxyphenylacetate + O2 -> 2-Hydroxy-5-carboxymethylmuconate-Semialdehyde + H+  (cytosol)

Genes: k141_21_329, k141_31_58, k141_18_270